SRR9274903.asm1 (Gibbons-Lab/2021_microbiome_course_data): Xenobiotic tolerance
Organism: an organism or community that the file does not name
11 reactions and 3 genes.
The model file names no subsystems; reactions are grouped by the subsystem or pathway that their identifiers have in BiGG, VMH, KEGG or MetaCyc, so a group may be only a fragment of its pathway.

- H+ + 2 NADPH + 2 4 6 Trinitrotoluene → 4 Hydroxylamino 2 6 dinitrotoluene + H2O + 2 NADP+ in the cytosol. TNT nitroreductase 4 Hydroxylamino 2 6 dinitrotoluene, encoded by k141_389_22.
- 4 Hydroxylamino 2 6 dinitrotoluene + 2 4 6 trinitrotoluene Meisenheimer dihydride complex → N N bis 3 5 dinitrotolyl amine + H2O + Nitrite in the cytosol. 2 4 6 dinitrotoluene meisenheimer dihydrideTNT derived hydroxylamines condensation, spontaneous (no gene).
- N N bis 3 5 dinitrotolyl amine [cytosol] + H+ [periplasm] → N N bis 3 5 dinitrotolyl amine [extracellular space] + H+ [cytosol]. N N bis 3 5 dinitrotolyl  amine extrusion pump, encoded by k141_243_2 and k141_766_22.
- H+ + 2 NADH + 2 4 6 Trinitrotoluene → 4 Hydroxylamino 2 6 dinitrotoluene + H2O + 2 NAD+ in the cytosol. TNT nitroreductase 4 Hydroxylamino 2 6 dinitrotoluene, encoded by k141_389_22.
- H+ + 2 NADPH + 2 4 6 Trinitrotoluene → 2 Hydroxylamino 4 6 dinitrotoluene + H2O + 2 NADP+ in the cytosol. TNT nitroreductase 2 Hydroxylamino 4 6 dinitrotoluene, encoded by k141_389_22.
- 2 Hydroxylamino 4 6 dinitrotoluene + 2 4 6 trinitrotoluene Meisenheimer dihydride complex → N 2 methyl 3 5 dinitrophenyl 4 methyl 3 5 dinitroaniline + H2O + Nitrite in the cytosol. 2 4 6 dinitrotoluene meisenheimer dihydrideTNT derived hydroxylamines condensation, spontaneous (no gene).
- N 2 methyl 3 5 dinitrophenyl 4 methyl 3 5 dinitroaniline [cytosol] + H+ [periplasm] → N 2 methyl 3 5 dinitrophenyl 4 methyl 3 5 dinitroaniline [extracellular space] + H+ [cytosol]. N  2 methyl 3 5 dinitrophenyl  4 methyl 3 5 dinitroaniline extrusion pump, encoded by k141_243_2 and k141_766_22.
- H+ + 2 NADH + 2 4 6 Trinitrotoluene → 2 Hydroxylamino 4 6 dinitrotoluene + H2O + 2 NAD+ in the cytosol. TNT nitroreductase 2 Hydroxylamino 4 6 dinitrotoluene, encoded by k141_389_22.
- H+ + NADPH + 2 2 4 6 Trinitrotoluene → NADP+ + 2 2 4 6 Trinitrotoluene Meisenheimer monohydride complex in the cytosol. TNT nitroreductase Meisenheimer monohydride complex forming, no gene assigned.
- H+ + NADPH + 2 2 4 6 Trinitrotoluene Meisenheimer monohydride complex → NADP+ + 2 2 4 6 trinitrotoluene Meisenheimer dihydride complex in the cytosol. TNT nitroreductase Meisenheimer dihydride complex forming, no gene assigned.
- H+ [periplasm] + 2 4 6 Trinitrotoluene [cytosol] → H+ [cytosol] + 2 4 6 Trinitrotoluene [extracellular space]. 2 4 6 trinitrotoluene extrusion pump, encoded by k141_243_2 and k141_766_22.